One subsystem of AGORA 1.03 Achromobacter xylosoxidans A8, a genome-scale metabolic model of Achromobacter xylosoxidans A8: 11 reactions and 11 genes.

1. acyl-carrier protein synthase, EC 2.7.8.7
   apoprotein + CoA → acyl carrier protein + H+ + adenosine 3,5-bismonophosphate(4-)  (cytosol)
   Genes: g.3268.peg.3388

2. 2 dehydropantoate formaldehyde lyase 3 methyl 2 oxobutanoate forming
   2-Dehydropantoate ⇌ 3-methyl-2-oxobutanoate + formaldehyde  (cytosol)
   Genes: g.3268.peg.6483

3. 3-methyl-2-oxobutanoate hydroxymethyltransferase, EC 2.1.2.11
   3-methyl-2-oxobutanoate + H2O + 5,10-Methylenetetrahydrofolate → 2-Dehydropantoate + 5,6,7,8-Tetrahydrofolate  (cytosol)
   Genes: 762376.5.peg.277

4. 2 dehydropantoate 2 reductase
   2-Dehydropantoate + H+ + NADPH ⇌ NADP+ + (R)-Pantoate  (cytosol)
   Genes: 762376.5.peg.50 or 762376.5.peg.5766

5. pantothenate synthase, EC 6.3.2.1
   beta-alanine + ATP + (R)-Pantoate → AMP + H+ + (R)-Pantothenate + Diphosphate  (cytosol)
   Genes: 762376.5.peg.551

6. Pantothenate Kinase, EC 2.7.1.33
   ATP + (R)-Pantothenate → D-4-Phosphopantothenate + ADP + H+  (cytosol)
   Genes: 762376.5.peg.6293

7. Phosphopantothenate-Cysteine Ligase, EC 6.3.2, 6.3.2.5
   D-4-Phosphopantothenate + ATP + L-cysteine → N-((R)-4-Phosphopantothenoyl)-L-cysteine + AMP + H+ + Diphosphate  (cytosol)
   Genes: 762376.5.peg.4087

8. Phosphopantothenoylcysteine Decarboxylase, EC 4.1.1.36
   N-((R)-4-Phosphopantothenoyl)-L-cysteine + H+ → CO2 + Pantetheine 4-phosphate  (cytosol)
   Genes: 762376.5.peg.4087

9. Phosphopantetheine Adenylyltransferase (Ec 2.7.7.3)
   ATP + H+ + Pantetheine 4-phosphate → Dephospho-CoA + Diphosphate  (cytosol)
   Genes: 762376.5.peg.5581

10. Dephospho Coenzyme A Kinase, EC 2.7.1.24
   ATP + Dephospho-CoA → ADP + CoA + H+  (cytosol)
   Genes: 762376.5.peg.555

11. (R)-4-Phosphopantothenate:L-Cysteine Ligase Ec:6.3.2.5
   D-4-Phosphopantothenate + CTP + L-cysteine → N-((R)-4-Phosphopantothenoyl)-L-cysteine + CMP + H+ + Diphosphate  (cytosol)
   Genes: g.3268.peg.3470

Subsystem: CoA synthesis